Biosynthesis of secondary metabolites - Sphaerotilus microaerophilus (part 2 of 3)
KEGG pathway smio01110
Organism: Sphaerotilus microaerophilus (Prokaryotes > Bacteria > Betaproteobacteria > Sphaerotilus)
Derived from the reference map by orthology, which does not show that the pathway is active here.

[Lysine biosynthesis, DAP aminotransferase pathway, aspartate => lysine (module M00527, partly present)]
Step 4: (2S,4S)-4-Hydroxy-2,3,4,5-tetrahydrodipicolinate <=> 2,3,4,5-Tetrahydrodipicolinate. 2,3,4,5-Tetrahydrodipicolinate + NAD+ + H2O <=> (2S,4S)-4-Hydroxy-2,3,4,5-tetrahydrodipicolinate + NADH + H+ (R04198, EC 1.17.1.8). Catalysed by 4-hydroxy-tetrahydrodipicolinate reductase: dapB (CATMQ487_11540). Alternatively: 2,3,4,5-Tetrahydrodipicolinate + NADP+ + H2O <=> (2S,4S)-4-Hydroxy-2,3,4,5-tetrahydrodipicolinate + NADPH + H+ (R04199, EC 1.17.1.8). Catalysed by 4-hydroxy-tetrahydrodipicolinate reductase: dapB.
Step 5: 2,3,4,5-Tetrahydrodipicolinate <=> LL-2,6-Diaminoheptanedioate. Reaction R07613. No gene is listed for this step.
Step 6: LL-2,6-Diaminoheptanedioate <=> meso-2,6-Diaminoheptanedioate (R02735, EC 5.1.1.7). Catalysed by diaminopimelate epimerase: dapF (CATMQ487_01210).
Step 7: meso-2,6-Diaminoheptanedioate <=> L-Lysine. meso-2,6-Diaminoheptanedioate <=> L-Lysine + CO2 (R00451, EC 4.1.1.20). Catalysed by diaminopimelate decarboxylase: lysA (CATMQ487_09330).

[Trehalose biosynthesis, D-glucose-1P => trehalose (module M00565, partly present)]
Step 1: D-Glucose 1-phosphate <=> ADP-glucose. ATP + D-Glucose 1-phosphate <=> Diphosphate + ADP-glucose (R00948, EC 2.7.7.27). Catalysed by glucose-1-phosphate adenylyltransferase: glgC (CATMQ487_08270), glgC-2 (CATMQ487_26640).
Step 2: ADP-glucose <=> Amylose. ADP-glucose + Amylose <=> ADP + Amylose (R02421, EC 2.4.1.21). Catalysed by starch synthase: glgA (CATMQ487_26650).
Step 3: Amylose <=> Starch (R02110, EC 2.4.1.18). Catalysed by 1,4-alpha-glucan branching enzyme: glgB (CATMQ487_26610).
Step 4: Starch <=> Maltodextrin. Starch + n H2O <=> (n+1) Maltodextrin (R11261, EC 3.2.1.68). Catalysed by isoamylase: CATMQ487_26620.
Step 5: Maltodextrin <=> 1-alpha-D-[(1->4)-alpha-D-Glucosyl](n-1)-alpha-D-glucopyranoside. Reaction R01824. No gene is listed for this step.
Step 6: 1-alpha-D-[(1->4)-alpha-D-Glucosyl](n-1)-alpha-D-glucopyranoside <=> alpha,alpha-Trehalose. 1-alpha-D-[(1->4)-alpha-D-Glucosyl](n-1)-alpha-D-glucopyranoside + H2O <=> alpha,alpha-Trehalose + Maltodextrin (R11256, EC 3.2.1.141). Catalysed by maltooligosyltrehalose trehalohydrolase: CATMQ487_05600.

[Ornithine-ammonia cycle (module M00978, partly present)]
Step 1: Ammonia <=> L-Glutamine. ATP + L-Glutamate + Ammonia <=> ADP + Orthophosphate + L-Glutamine (R00253, EC 6.3.1.2). Catalysed by glutamine synthetase: CATMQ487_21620, CATMQ487_27660.
Step 2: L-Glutamine <=> Carbamoyl phosphate. 2 ATP + L-Glutamine + HCO3- + H2O <=> 2 ADP + Orthophosphate + L-Glutamate + Carbamoyl phosphate (R00575, EC 6.3.5.5). Catalysed by carbamoyl-phosphate synthase large subunit: carB (CATMQ487_36410); carbamoyl-phosphate synthase small subunit: carA (CATMQ487_36430).
Step 3: Carbamoyl phosphate <=> L-Citrulline. Carbamoyl phosphate + L-Ornithine <=> Orthophosphate + L-Citrulline (R01398, EC 2.1.3.3). Catalysed by ornithine carbamoyltransferase: argF (CATMQ487_44530).
Step 4: L-Citrulline <=> N-(L-Arginino)succinate. ATP + L-Citrulline + L-Aspartate <=> AMP + Diphosphate + N-(L-Arginino)succinate (R01954, EC 6.3.4.5). Catalysed by argininosuccinate synthase: argG (CATMQ487_41570).
Step 5: N-(L-Arginino)succinate <=> L-Arginine. N-(L-Arginino)succinate <=> Fumarate + L-Arginine (R01086, EC 4.3.2.1). Catalysed by argininosuccinate lyase: argH (CATMQ487_15170).
Step 6: L-Arginine <=> CO2 + Ammonia. Reaction R13308. No gene is listed for this step.

[Pantothenate biosynthesis, valine/L-aspartate => pantothenate (module M00119, partly present)]
Step 1: L-Valine <=> 3-Methyl-2-oxobutanoic acid. Reaction R01214 (ilvE), as in step 5 of module M00019.
Step 2: 3-Methyl-2-oxobutanoic acid <=> 2-Dehydropantoate. 5,10-Methylenetetrahydrofolate + 3-Methyl-2-oxobutanoic acid + H2O <=> Tetrahydrofolate + 2-Dehydropantoate (R01226, EC 2.1.2.11). Catalysed by 3-methyl-2-oxobutanoate hydroxymethyltransferase: panB (CATMQ487_02310).
Step 3: 2-Dehydropantoate <=> (R)-Pantoate. (R)-Pantoate + NADP+ <=> 2-Dehydropantoate + NADPH + H+ (R02472, EC 1.1.1.169). Catalysed by 2-dehydropantoate 2-reductase: panE-2 (CATMQ487_02880).
Step 4: New starting compound: L-Aspartate <=> beta-Alanine. Reaction R00489. No gene is listed for this step.
Step 5: (R)-Pantoate + beta-Alanine <=> Pantothenate. ATP + (R)-Pantoate + beta-Alanine <=> AMP + Diphosphate + Pantothenate (R02473, EC 6.3.2.1). Catalysed by pantoate--beta-alanine ligase: panC (CATMQ487_02320).

[C10-C20 isoprenoid biosynthesis, bacteria (module M00364, partly present)]
Step 1: Dimethylallyl diphosphate + Isopentenyl diphosphate <=> Geranyl diphosphate. Dimethylallyl diphosphate + Isopentenyl diphosphate <=> Diphosphate + Geranyl diphosphate (R01658, EC 2.5.1.1). Catalysed by farnesyl diphosphate synthase: ispA (CATMQ487_45840).
Step 2: Geranyl diphosphate + Isopentenyl diphosphate <=> trans,trans-Farnesyl diphosphate. Geranyl diphosphate + Isopentenyl diphosphate <=> Diphosphate + trans,trans-Farnesyl diphosphate (R02003, EC 2.5.1.10). Catalysed by farnesyl diphosphate synthase: ispA.
Step 3: trans,trans-Farnesyl diphosphate + Isopentenyl diphosphate <=> Geranylgeranyl diphosphate. Reaction R02061. No gene is listed for this step.

[Further reactions]
* 3-Oxo-OPC8-CoA <=> OPC6-CoA. OPC6-CoA + Acetyl-CoA <=> CoA + 3-Oxo-OPC8-CoA (R07891, EC 2.3.1.16). Catalysed by acetyl-CoA acyltransferase: CATMQ487_08360, CATMQ487_24140, CATMQ487_32020, atoB (CATMQ487_32090).
* 3-Oxo-OPC6-CoA <=> OPC4-CoA. OPC4-CoA + Acetyl-CoA <=> CoA + 3-Oxo-OPC6-CoA (R07895, EC 2.3.1.16). Catalysed by acetyl-CoA acyltransferase: CATMQ487_08360, CATMQ487_24140, CATMQ487_32020, atoB.
* 3-Oxo-OPC4-CoA <=> (+)-7-Isojasmonic acid CoA. (+)-7-Isojasmonic acid CoA + Acetyl-CoA <=> CoA + 3-Oxo-OPC4-CoA (R07899, EC 2.3.1.16). Catalysed by acetyl-CoA acyltransferase: CATMQ487_08360, CATMQ487_24140, CATMQ487_32020, atoB.
* Geranylgeranyl diphosphate <=> Prephytoene diphosphate. 2 Geranylgeranyl diphosphate <=> Diphosphate + Prephytoene diphosphate (R02065, EC 2.5.1.32). Catalysed by 15-cis-phytoene synthase: CATMQ487_23660.
* Prephytoene diphosphate <=> 15-cis-Phytoene. Prephytoene diphosphate <=> Diphosphate + 15-cis-Phytoene (R04218, EC 2.5.1.32). Catalysed by 15-cis-phytoene synthase: CATMQ487_23660.
* Acetyl-CoA <=> Acetoacetyl-CoA. 2 Acetyl-CoA <=> CoA + Acetoacetyl-CoA (R00238, EC 2.3.1.16, 2.3.1.9). Catalysed by acetyl-CoA C-acetyltransferase: CATMQ487_03890, CATMQ487_16750, CATMQ487_32370, CATMQ487_34420, phbA (CATMQ487_34590), CATMQ487_47150, CATMQ487_48260; acetyl-CoA acyltransferase: CATMQ487_08360, CATMQ487_24140, CATMQ487_32020, atoB.
* trans-Anhydromevalonate 5-phosphate <=> Isopentenyl phosphate. trans-Anhydromevalonate 5-phosphate <=> Isopentenyl phosphate + CO2 (R12895, EC 4.1.1.126). Catalysed by flavin prenyltransferase: ubiX.
* D-Ribulose 1,5-bisphosphate <=> 2-Phosphoglycolate + 3-Phospho-D-glycerate. D-Ribulose 1,5-bisphosphate + Oxygen <=> 3-Phospho-D-glycerate + 2-Phosphoglycolate (R03140, EC 4.1.1.39). Catalysed by ribulose-bisphosphate carboxylase large chain: cbbM (CATMQ487_48220).
* 2-Phosphoglycolate <=> Glycolate. 2-Phosphoglycolate + H2O <=> Glycolate + Orthophosphate (R01334, EC 3.1.3.18). Catalysed by phosphoglycolate phosphatase: CATMQ487_09460, CATMQ487_12710, gph (CATMQ487_48010).
* Glycolate + Oxygen <=> Glyoxylate + Hydrogen peroxide (R00475, EC 1.1.3.15). Catalysed by glycolate dehydrogenase FAD-linked subunit: glcD (CATMQ487_47690); glycolate dehydrogenase FAD-binding subunit: glcE (CATMQ487_47680); glycolate dehydrogenase iron-sulfur subunit: glcF (CATMQ487_47670).
* Glyoxylate + L-Glutamate <=> 2-Oxoglutarate + Glycine. Glycine + 2-Oxoglutarate <=> Glyoxylate + L-Glutamate (R00372, EC 2.6.1.-). Catalysed by 2-aminoadipate transaminase: avtA (CATMQ487_49950).
* Glycine <=> L-Serine. 5,10-Methylenetetrahydrofolate + Glycine + H2O <=> Tetrahydrofolate + L-Serine (R00945, EC 2.1.2.1). Catalysed by glycine hydroxymethyltransferase: glyA1 (CATMQ487_40220).
* Hydroxypyruvate <=> D-Glycerate. D-Glycerate + NAD+ <=> Hydroxypyruvate + NADH + H+ (R01388, EC 1.1.1.81). Catalysed by glyoxylate/hydroxypyruvate/2-ketogluconate reductase: CATMQ487_36060; glyoxylate/hydroxypyruvate reductase: CATMQ487_05860.
* Hydroxypyruvate <=> D-Glycerate. D-Glycerate + NADP+ <=> Hydroxypyruvate + NADPH + H+ (R01392, EC 1.1.1.79, 1.1.1.81). Catalysed by glyoxylate/hydroxypyruvate/2-ketogluconate reductase: CATMQ487_36060; glyoxylate/hydroxypyruvate reductase: CATMQ487_05860.
* Glycine <=> Ammonia. Glycine + Tetrahydrofolate + NAD+ <=> 5,10-Methylenetetrahydrofolate + Ammonia + CO2 + NADH + H+ (R01221, EC 1.4.1.27). Catalysed by glycine cleavage system P protein (glycine dehydrogenase): gcvP (CATMQ487_16240); dihydrolipoyl dehydrogenase: odhL (CATMQ487_21300), lpdA (CATMQ487_38930); glycine cleavage system T protein (aminomethyltransferase): CATMQ487_16260; glycine cleavage system H protein: gcvH (CATMQ487_16250).
* 1,4-Dihydroxy-2-naphthoate + all-trans-Polyprenyl diphosphate <=> Demethylmenaquinol. all-trans-Polyprenyl diphosphate + 1,4-Dihydroxy-2-naphthoate <=> Demethylmenaquinol + Diphosphate + CO2 (R10757, EC 2.5.1.74). Catalysed by 1,4-dihydroxy-2-naphthoate polyprenyltransferase: menA (CATMQ487_46690).
* Demethylmenaquinol <=> Menaquinol. Demethylmenaquinol + S-Adenosyl-L-methionine <=> Menaquinol + S-Adenosyl-L-homocysteine (R09736, EC 2.1.1.163). Catalysed by demethylmenaquinone methyltransferase / 2-methoxy-6-polyprenyl-1,4-benzoquinol methylase: ubiE_1, CATMQ487_44520, ubiE_2.
* 2-Polyprenyl-6-methoxyphenol <=> 2-Methoxy-6-all-trans-polyprenyl-1,4-benzoquinol. 2-Polyprenyl-6-methoxyphenol + Oxygen <=> 2-Methoxy-6-all-trans-polyprenyl-1,4-benzoquinol + H2O (R12658, EC 1.14.13.-). Catalysed by 2-octaprenyl-6-methoxyphenol hydroxylase: CATMQ487_49770.
* D-Fructose 6-phosphate <=> D-Mannose 6-phosphate. D-Mannose 6-phosphate <=> D-Fructose 6-phosphate (R00772, EC 5.3.1.8). Catalysed by mannose-1-phosphate guanylyltransferase / mannose-6-phosphate isomerase: xanB (CATMQ487_13060).
* D-Mannose 6-phosphate <=> D-Mannose 1-phosphate (R01818, EC 5.4.2.8). Catalysed by phosphomannomutase: pgm (CATMQ487_21920).
* D-Mannose 1-phosphate <=> GDP-mannose. GTP + D-Mannose 1-phosphate <=> Diphosphate + GDP-mannose (R00885, EC 2.7.7.13). Catalysed by mannose-1-phosphate guanylyltransferase / mannose-6-phosphate isomerase: xanB.
* Isopenicillin N <=> Penicillin N (R04147, EC 5.1.1.17). Catalysed by isopenicillin-N epimerase: CATMQ487_06660.
* Uroporphyrinogen III <=> Precorrin 2. 2 S-Adenosyl-L-methionine + Uroporphyrinogen III <=> 2 S-Adenosyl-L-homocysteine + Precorrin 2 (R03194, EC 2.1.1.107). Catalysed by uroporphyrin-III C-methyltransferase: cobA-1 (CATMQ487_20780), CATMQ487_45870; uroporphyrinogen III methyltransferase / synthase: CATMQ487_44570.
* Anthranilate <=> Anthraniloyl-CoA. ATP + Anthranilate + CoA <=> AMP + Diphosphate + Anthraniloyl-CoA (R00982, EC 6.2.1.32). Catalysed by 2-aminobenzoate-CoA ligase: CATMQ487_42150.
* Anthraniloyl-CoA <=> 2-Methylquinolin-4-ol. Anthraniloyl-CoA + 2 Malonyl-CoA <=> 2-Methylquinolin-4-ol + 3 CO2 + 3 CoA (R12049, EC 2.3.1.-). Catalysed by acyl carrier protein: CATMQ487_08220, acpP (CATMQ487_12910), CATMQ487_44270, acpC (CATMQ487_44500).
* Indoleglycerol phosphate <=> Indole. Indoleglycerol phosphate <=> Indole + D-Glyceraldehyde 3-phosphate (R02340, EC 4.2.1.20). Catalysed by tryptophan synthase alpha chain: trpA; tryptophan synthase beta chain: trpB_2; tryptophan synthase beta chain: trpB_1.
* L-Methionine <=> S-Adenosyl-L-methionine. Orthophosphate + Diphosphate + S-Adenosyl-L-methionine <=> ATP + L-Methionine + H2O (R00177, EC 2.5.1.6). Catalysed by S-adenosylmethionine synthetase: metK (CATMQ487_01280).
* Prephenate <=> L-Arogenate. Oxaloacetate + L-Arogenate <=> L-Aspartate + Prephenate (R01731, EC 2.6.1.57). Catalysed by aromatic-amino-acid transaminase: tyrB, CATMQ487_40760.
* Siroheme <=> 12,18-Didecarboxysiroheme. Siroheme <=> 12,18-Didecarboxysiroheme + 2 CO2 (R12000, EC 4.1.1.111). Catalysed by siroheme decarboxylase: CATMQ487_46310, CATMQ487_46320.
* L-Arogenate <=> L-Phenylalanine. L-Arogenate <=> L-Phenylalanine + H2O + CO2 (R00691, EC 4.2.1.51). Catalysed by chorismate mutase / prephenate dehydratase: CATMQ487_45700.
* L-Glutamate + L-Cysteine => gamma-L-Glutamyl-L-cysteine. ATP + L-Glutamate + L-Cysteine <=> ADP + Orthophosphate + gamma-L-Glutamyl-L-cysteine (R00894, EC 6.3.2.2). Catalysed by glutamate---cysteine ligase: gshA_1 (CATMQ487_50330), gshA_2 (CATMQ487_51460).
* L-Histidine => Hercynine. L-Histidine + 3 S-Adenosyl-L-methionine + H+ <=> Hercynine + 3 S-Adenosyl-L-homocysteine (R01169, EC 2.1.1.44). Catalysed by L-histidine Nalpha-methyltransferase: CATMQ487_21580.
* trans,trans-Farnesyl diphosphate <=> di-trans,poly-cis-Undecaprenyl diphosphate. trans,trans-Farnesyl diphosphate + 8 Isopentenyl diphosphate <=> di-trans,poly-cis-Undecaprenyl diphosphate + 8 Diphosphate (R06447, EC 2.5.1.31). Catalysed by undecaprenyl diphosphate synthase: uppS (CATMQ487_36710).
* trans,trans-Farnesyl diphosphate <=> all-trans-Octaprenyl diphosphate. trans,trans-Farnesyl diphosphate + 5 Isopentenyl diphosphate <=> all-trans-Octaprenyl diphosphate + 5 Diphosphate (R09248, EC 2.5.1.90). Catalysed by octaprenyl-diphosphate synthase: ispB (CATMQ487_47840).
* S-Farnesyl protein <=> Protein C-terminal S-farnesyl-L-cysteine. S-Farnesyl protein + H2O <=> Protein C-terminal S-farnesyl-L-cysteine + Peptide (R09845, EC 3.4.24.84). Catalysed by STE24 endopeptidase: CATMQ487_47300.
* Acyl-carrier protein + Malonyl-CoA <=> Malonyl-[acyl-carrier protein]. Malonyl-CoA + Acyl-carrier protein <=> CoA + Malonyl-[acyl-carrier protein] (R01626, EC 2.3.1.39). Catalysed by [acyl-carrier-protein] S-malonyltransferase: fabD (CATMQ487_12930), mdcH (CATMQ487_29750).
* Acetyl-CoA <=> Malonyl-CoA. ATP + Acetyl-CoA + HCO3- <=> ADP + Orthophosphate + Malonyl-CoA (R00742, EC 6.4.1.2). Catalysed by acetyl-CoA carboxylase, biotin carboxylase subunit: fabG_5 (CATMQ487_52050); acetyl-CoA carboxylase carboxyl transferase subunit alpha: accA (CATMQ487_21740); acetyl-CoA carboxylase carboxyl transferase subunit beta: accD (CATMQ487_21860); acetyl-CoA carboxylase biotin carboxyl carrier protein: fabE (CATMQ487_52040).
* Acetaldehyde <=> Acetate. Acetaldehyde + NAD+ + H2O <=> Acetate + NADH + H+ (R00710, EC 1.2.1.3). Catalysed by aldehyde dehydrogenase (NAD+): CATMQ487_43390.
* Acetate <=> Acetyl-CoA. ATP + Acetate + CoA <=> AMP + Diphosphate + Acetyl-CoA (R00235, EC 6.2.1.1). Catalysed by acetyl-CoA synthetase: CATMQ487_08260, acsA (CATMQ487_15500), CATMQ487_22440.
* Propanoyl-CoA + Acetyl-CoA <=> 2-Methylacetoacetyl-CoA. Propanoyl-CoA + Acetyl-CoA <=> CoA + 2-Methylacetoacetyl-CoA (R00927, EC 2.3.1.16). Catalysed by acetyl-CoA acyltransferase: CATMQ487_08360, CATMQ487_24140, CATMQ487_32020, atoB.
* cis-beta-D-Glucosyl-2-hydroxycinnamate <=> cis-2-Hydroxycinnamate. cis-beta-D-Glucosyl-2-hydroxycinnamate + H2O <=> cis-2-Hydroxycinnamate + D-Glucose (R04998, EC 3.2.1.21). Catalysed by beta-glucosidase: CATMQ487_35060.
* Acetaldehyde <=> Acetate. Acetaldehyde + NADP+ + H2O <=> Acetate + NADPH + H+ (R00711, EC 1.2.1.-). Catalysed by aldehyde dehydrogenase: CATMQ487_26270.
* Malonyl-CoA <=> Dodecanoyl-[acyl-carrier protein]. Malonyl-CoA + Acetyl-CoA <=> Dodecanoyl-[acyl-carrier protein] (R11671). Catalysed by 3-oxoacyl-[acyl-carrier protein] reductase: fabG_1 (CATMQ487_12920), CATMQ487_34560, CATMQ487_40840, CATMQ487_41320, fabG_4 (CATMQ487_44380), CATMQ487_51960; enoyl-[acyl-carrier protein] reductase I: CATMQ487_26890, fabI (CATMQ487_29230); [acyl-carrier-protein] S-malonyltransferase: fabD, mdcH.
* 4-Hydroxybenzoyl-CoA <=> 4-Hydroxybenzoate. 4-Hydroxybenzoyl-CoA + H2O <=> 4-Hydroxybenzoate + CoA (R01301, EC 3.1.2.23). Catalysed by 4-hydroxybenzoyl-CoA thioesterase: CATMQ487_11020.
* Pyruvate <=> Phosphoenolpyruvate. ATP + Pyruvate + H2O <=> AMP + Phosphoenolpyruvate + Orthophosphate (R00199, EC 2.7.9.2). Catalysed by pyruvate, water dikinase: ppsA (CATMQ487_36530).
* Pyruvate <=> Phosphoenolpyruvate. ATP + Pyruvate <=> ADP + Phosphoenolpyruvate (R00200, EC 2.7.1.40). Catalysed by pyruvate kinase: pykA (CATMQ487_00480).
* Pyruvate <=> Acetyl-CoA. Pyruvate + CoA + NAD+ <=> Acetyl-CoA + CO2 + NADH + H+ (R00209, EC 1.2.1.104). Catalysed by pyruvate dehydrogenase E1 component subunit alpha: pdhA (CATMQ487_08250); pyruvate dehydrogenase E1 component subunit beta: acoB (CATMQ487_08240); pyruvate dehydrogenase E1 component: aceE (CATMQ487_38950); dihydrolipoyl dehydrogenase: odhL, lpdA; pyruvate dehydrogenase E2 component (dihydrolipoyllysine-residue acetyltransferase): bkdB (CATMQ487_08230), aceF (CATMQ487_38940).
* Pyruvate <=> Acetyl-CoA. 2 Reduced ferredoxin + Acetyl-CoA + CO2 + 2 H+ <=> 2 Oxidized ferredoxin + Pyruvate + CoA (R01196, EC 1.2.7.1, 1.2.7.11). Catalysed by pyruvate ferredoxin oxidoreductase alpha subunit: porA (CATMQ487_04650); pyruvate ferredoxin oxidoreductase beta subunit: CATMQ487_04660; pyruvate ferredoxin oxidoreductase gamma subunit: CATMQ487_04640; 2-oxoglutarate/2-oxoacid ferredoxin oxidoreductase subunit alpha: CATMQ487_45440; 2-oxoglutarate/2-oxoacid ferredoxin oxidoreductase subunit beta: CATMQ487_45430.
* Oxaloacetate <=> Phosphoenolpyruvate. GTP + Oxaloacetate <=> GDP + Phosphoenolpyruvate + CO2 (R00431, EC 4.1.1.32). Catalysed by phosphoenolpyruvate carboxykinase (GTP): pckG (CATMQ487_51520).
* Oxaloacetate <=> Phosphoenolpyruvate. ITP + Oxaloacetate <=> IDP + Phosphoenolpyruvate + CO2 (R00726, EC 4.1.1.32). Catalysed by phosphoenolpyruvate carboxykinase (GTP): pckG.
* 4-Coumarate <=> 4-Hydroxystyrene. 4-Coumarate <=> 4-Hydroxystyrene + CO2 (R02952, EC 4.1.1.102). Catalysed by flavin prenyltransferase: ubiX.
* Sinapyl alcohol <=> Syringyl lignin (R03919, EC 1.11.1.21). Catalysed by catalase-peroxidase: katG (CATMQ487_50970).
* L-Tyrosine <=> 3-(4-Hydroxyphenyl)pyruvate. L-Tyrosine + 2-Oxoglutarate <=> 3-(4-Hydroxyphenyl)pyruvate + L-Glutamate (R00734, EC 2.6.1.57, 2.6.1.9). Catalysed by histidinol-phosphate aminotransferase: hisC1, hisC2; aromatic-amino-acid transaminase: tyrB, CATMQ487_40760.
* Coniferyl alcohol <=> Guaiacyl lignin (R02596, EC 1.11.1.21). Catalysed by catalase-peroxidase: katG.
* 4-Coumaryl alcohol <=> p-Hydroxyphenyl lignin (R04007, EC 1.11.1.21). Catalysed by catalase-peroxidase: katG.
* Dimethylallyl diphosphate <=> tRNA containing 6-isopentenyladenosine. Dimethylallyl diphosphate + tRNA adenine <=> Diphosphate + tRNA containing 6-isopentenyladenosine (R01122, EC 2.5.1.75). Catalysed by tRNA dimethylallyltransferase: miaA (CATMQ487_42990).
* Dimethylallyl diphosphate <=> 1-Hydroxy-2-methyl-2-butenyl 4-diphosphate. Dimethylallyl diphosphate + 2 Oxidized ferredoxin + H2O <=> 1-Hydroxy-2-methyl-2-butenyl 4-diphosphate + 2 Reduced ferredoxin + 2 H+ (R08210, EC 1.17.7.4). Catalysed by 4-hydroxy-3-methylbut-2-en-1-yl diphosphate reductase: lytB.
* Menaquinone <=> Menaquinol. Menaquinone + H+ + NADH <=> Menaquinol + NAD+ (R02964, EC 1.6.5.2). Catalysed by NAD(P)H dehydrogenase (quinone): CATMQ487_34230.
* 2,3-Dihydroxybenzoate <=> Enterochelin. 6 ATP + 3 2,3-Dihydroxybenzoate + 3 L-Serine <=> Enterochelin + 6 AMP + 6 Diphosphate (R07644, EC 6.3.2.14). Catalysed by 2,3-dihydroxybenzoate---[aryl-carrier protein] ligase: entE (CATMQ487_06320).
* Phylloquinol <=> Phylloquinone. Phylloquinone + NADH + H+ <=> Phylloquinol + NAD+ (R03816, EC 1.6.5.2). Catalysed by NAD(P)H dehydrogenase (quinone): CATMQ487_34230.
* L-Valine <=> 3-Methyl-2-oxobutanoic acid. L-Valine + Pyruvate <=> 3-Methyl-2-oxobutanoic acid + L-Alanine (R01215, EC 2.6.1.66). Catalysed by alanine-synthesizing transaminase: CATMQ487_24430.
* 2-Oxoglutarate <=> Succinyl-CoA. 2 Reduced ferredoxin + Succinyl-CoA + CO2 + 2 H+ <=> 2 Oxidized ferredoxin + 2-Oxoglutarate + CoA (R01197, EC 1.2.7.11, 1.2.7.3). Catalysed by 2-oxoglutarate/2-oxoacid ferredoxin oxidoreductase subunit alpha: CATMQ487_45440; 2-oxoglutarate/2-oxoacid ferredoxin oxidoreductase subunit beta: CATMQ487_45430.
* 2-Oxoglutarate <=> Succinyl-CoA. 2-Oxoglutarate + CoA + NAD+ <=> Succinyl-CoA + CO2 + NADH + H+ (R08549, EC 1.2.1.105). Catalysed by 2-oxoglutarate dehydrogenase E1 component: sucA (CATMQ487_21280); dihydrolipoyl dehydrogenase: odhL, lpdA; 2-oxoglutarate dehydrogenase E2 component (dihydrolipoamide succinyltransferase): sucB (CATMQ487_21290).
* L-Glutamate <=> 2-Oxoglutarate. 2 L-Glutamate + NADP+ <=> L-Glutamine + 2-Oxoglutarate + NADPH + H+ (R00114, EC 1.4.1.13). Catalysed by glutamate synthase (NADPH) large chain: CATMQ487_13900; glutamate synthase (NADPH) small chain: gltD (CATMQ487_13910).
* L-Glutamate <=> L-Glutamyl 5-phosphate. ATP + L-Glutamate <=> ADP + L-Glutamyl 5-phosphate (R00239, EC 2.7.2.11). Catalysed by glutamate 5-kinase: proB (CATMQ487_47800).
* L-Glutamate <=> N-Acetyl-L-glutamate. Acetyl-CoA + L-Glutamate <=> CoA + N-Acetyl-L-glutamate (R00259, EC 2.3.1.1). Catalysed by glutamate N-acetyltransferase / amino-acid N-acetyltransferase: argJ (CATMQ487_49660); amino-acid N-acetyltransferase: argA (CATMQ487_33800).
* N-Acetyl-L-glutamate <=> N-Acetyl-L-glutamate 5-phosphate. ATP + N-Acetyl-L-glutamate <=> ADP + N-Acetyl-L-glutamate 5-phosphate (R02649, EC 2.7.2.8). Catalysed by acetylglutamate kinase: argB (CATMQ487_12140).
* Uroporphyrinogen I <=> Coproporphyrinogen I. Uroporphyrinogen I <=> Coproporphyrinogen I + 4 CO2 (R04972, EC 4.1.1.37). Catalysed by uroporphyrinogen decarboxylase: hemE.
* Heme <=> Heme O. Heme + H2O + trans,trans-Farnesyl diphosphate <=> Heme O + Diphosphate (R07411, EC 2.5.1.141). Catalysed by heme o synthase: ctaB (CATMQ487_49370).
* Heme O <=> Heme A. Heme O + H2O + 2 Acceptor <=> Heme A + 2 Reduced acceptor (R07412, EC 1.17.99.9). Catalysed by heme a synthase: CATMQ487_49380.
* Heme <=> Biliverdin-IX-delta. Heme + 3 Reduced acceptor + 3 Oxygen <=> Biliverdin-IX-delta + CO + Fe2+ + 3 Acceptor + 3 H2O (R11816, EC 1.14.99.58). Catalysed by heme oxygenase (biliverdin-IX-beta and delta-forming): CATMQ487_14680.
* 3-Phospho-D-glycerate <=> 3-Phospho-D-glyceroyl phosphate. ATP + 3-Phospho-D-glycerate <=> ADP + 3-Phospho-D-glyceroyl phosphate (R01512, EC 2.7.2.3). Catalysed by phosphoglycerate kinase: pgk (CATMQ487_00460).
* 3-Phospho-D-glycerate <=> 3-Phosphonooxypyruvate. 3-Phospho-D-glycerate + NAD+ <=> 3-Phosphonooxypyruvate + NADH + H+ (R01513, EC 1.1.1.95). Catalysed by D-3-phosphoglycerate dehydrogenase / 2-oxoglutarate reductase: CATMQ487_18570, CATMQ487_27940, CATMQ487_50450.
* L-Serine <=> Pyruvate. L-Serine <=> Pyruvate + Ammonia (R00220, EC 4.3.1.17, 4.3.1.19). Catalysed by L-serine dehydratase: sdaA (CATMQ487_50770); threonine dehydratase: ilvA_1 (CATMQ487_13670); L-serine/L-threonine ammonia-lyase: ilvA_2 (CATMQ487_35270).
* L-Serine <=> O-Phospho-L-serine. O-Phospho-L-serine + H2O <=> L-Serine + Orthophosphate (R00582, EC 3.1.3.3). Catalysed by phosphoserine phosphatase: CATMQ487_33950.
* O-Phospho-L-serine <=> 3-Phosphonooxypyruvate. O-Phospho-L-serine + 2-Oxoglutarate <=> 3-Phosphonooxypyruvate + L-Glutamate (R04173, EC 2.6.1.52). Catalysed by phosphoserine aminotransferase: serC (CATMQ487_18580).
* L-Cystathionine <=> L-Homocysteine. L-Cystathionine + H2O <=> L-Homocysteine + Ammonia + Pyruvate (R01286, EC 4.4.1.13). Catalysed by cysteine-S-conjugate beta-lyase: metC (CATMQ487_26020).
* L-Homocysteine <=> L-Methionine. 5-Methyltetrahydrofolate + L-Homocysteine <=> Tetrahydrofolate + L-Methionine (R00946, EC 2.1.1.13). Catalysed by 5-methyltetrahydrofolate--homocysteine methyltransferase: CATMQ487_03420, metH2 (CATMQ487_47770), metH1 (CATMQ487_47790).
* 2-(2'-Methylthio)ethylmalic acid <=> 3-(2'-Methylthio)ethylmalic acid (R08620, EC 4.2.1.170). Catalysed by 3-isopropylmalate/(R)-2-methylmalate dehydratase large subunit: leuC_1, leuC_2.
* 2-Oxo-5-methylthiopentanoic acid <=> Homomethionine. 2-Oxo-5-methylthiopentanoic acid + L-Amino acid <=> Homomethionine + 2-Oxo acid (R08622, EC 2.6.1.-). Catalysed by branched-chain amino acid aminotransferase: ilvE.
* D-Glycerate <=> 2-Phospho-D-glycerate. D-Glycerate + ATP <=> 2-Phospho-D-glycerate + ADP (R08572, EC 2.7.1.165). Catalysed by glycerate 2-kinase: CATMQ487_02200, CATMQ487_42430.
* 2-Phospho-D-glycerate <=> Phosphoenolpyruvate. 2-Phospho-D-glycerate <=> Phosphoenolpyruvate + H2O (R00658, EC 4.2.1.11). Catalysed by enolase 1/2/3: eno (CATMQ487_41610).
* 2-Phospho-D-glycerate <=> 3-Phospho-D-glycerate (R01518, EC 5.4.2.11, 5.4.2.12). Catalysed by 2,3-bisphosphoglycerate-independent phosphoglycerate mutase: gpmI (CATMQ487_51600); 2,3-bisphosphoglycerate-dependent phosphoglycerate mutase: gpmB_1 (CATMQ487_49190), gpmB_2 (CATMQ487_51730).
* Ammonia <=> L-Glutamine. L-Glutamine + H2O <=> L-Glutamate + Ammonia (R00256, EC 6.3.5.5). Catalysed by carbamoyl-phosphate synthase large subunit: carB; carbamoyl-phosphate synthase small subunit: carA.
* L-Proline <=> (S)-1-Pyrroline-5-carboxylate. L-Proline + NAD+ <=> (S)-1-Pyrroline-5-carboxylate + NADH + H+ (R01248, EC 1.5.1.2). Catalysed by pyrroline-5-carboxylate reductase: proC (CATMQ487_39120).
* L-Proline <=> (S)-1-Pyrroline-5-carboxylate. L-Proline + NADP+ <=> (S)-1-Pyrroline-5-carboxylate + NADPH + H+ (R01251, EC 1.5.1.2). Catalysed by pyrroline-5-carboxylate reductase: proC.
* L-Proline <=> (S)-1-Pyrroline-5-carboxylate. L-Proline + Quinone <=> (S)-1-Pyrroline-5-carboxylate + Hydroquinone (R01253, EC 1.5.5.2). Catalysed by RHH-type transcriptional regulator, proline utilization regulon repressor / proline dehydrogenase / delta 1-pyrroline-5-carboxylate dehydrogenase: CATMQ487_29170.
* ATP + Glycerol <=> ADP + sn-Glycerol 3-phosphate (R00847, EC 2.7.1.30). Catalysed by glycerol kinase: glpK (CATMQ487_51640).
* Links D-Glyceraldehyde and D-Glycerate. D-Glyceraldehyde + NAD+ + H2O <=> D-Glycerate + NADH + H+ (R01752, EC 1.2.1.3). Catalysed by aldehyde dehydrogenase (NAD+): CATMQ487_43390.
